capsanthin and capsorubin biosynthesis in Diaphorobacter nitroreducens
Subsystem of Diaphorobacter-nitroreducens (paromita98/RECONSTRUCTION-OF-GENOME-SCALE-METABOLIC-MODEL), a genome-scale metabolic model of Diaphorobacter nitroreducens. It holds 4 reactions and 1 gene.

1. zeaxanthin,NADH:oxygen oxidoreductase, EC 1.14.15.21, 1.14.13.90
   H+ + O2 + NADH + Zeaxanthin → H2O + NAD + Antheraxanthin  (cytosol)
   Genes: NZ_CP016278_1_2071462_2070314

2. zeaxanthin,NADH:oxygen oxidoreductase, EC 1.14.15.21, 1.14.13.90
   H+ + O2 + NADH + Antheraxanthin → H2O + NAD + Violaxanthin  (cytosol)
   Genes: NZ_CP016278_1_2071462_2070314

3. zeaxanthin,NAD(P)H:oxygen oxidoreductase, EC 1.14.15.21, 1.14.13.90
   H+ + O2 + NADPH + Antheraxanthin → H2O + NADP + Violaxanthin  (cytosol)
   Genes: NZ_CP016278_1_2071462_2070314

4. zeaxanthin,NADPH:oxygen oxidoreductase, EC 1.14.15.21, 1.14.13.90
   H+ + O2 + NADPH + Zeaxanthin → H2O + NADP + Antheraxanthin  (cytosol)
   Genes: NZ_CP016278_1_2071462_2070314